Pathway: Biosynthesis of amino acids - Chitinophaga agri
KEGG pathway chih01230
Organism: Chitinophaga agri (Prokaryotes > Bacteria > Bacteroidota > Chitinophaga)
Projected from a reference pathway through KEGG orthologs, so not all of it need apply to this organism.
Class: Pathway map

Valine/isoleucine biosynthesis, pyruvate => valine / 2-oxobutanoate => isoleucine (module M00019, complete in this genome)
1. Pyruvate => (S)-2-Acetolactate. (S)-2-Acetolactate + CO2 <=> 2 Pyruvate (R00226, EC 2.2.1.6). Catalysed by acetolactate synthase I/II/III large subunit: ilvB (GWR21_25020); acetolactate synthase I/III small subunit: ilvN (GWR21_25025).
2. (S)-2-Acetolactate <=> 3-Hydroxy-3-methyl-2-oxobutanoic acid (R05071, EC 1.1.1.86). Catalysed by ketol-acid reductoisomerase: ilvC (GWR21_25030).
3. 3-Hydroxy-3-methyl-2-oxobutanoic acid => (R)-2,3-Dihydroxy-3-methylbutanoate. (R)-2,3-Dihydroxy-3-methylbutanoate + NADP+ <=> 3-Hydroxy-3-methyl-2-oxobutanoic acid + NADPH + H+ (R04440, EC 1.1.1.86). Catalysed by ketol-acid reductoisomerase: ilvC.
* Alternative to steps 2-3: (S)-2-Acetolactate => (R)-2,3-Dihydroxy-3-methylbutanoate. (R)-2,3-Dihydroxy-3-methylbutanoate + NADP+ <=> (S)-2-Acetolactate + NADPH + H+ (R04439, EC 1.1.1.86). Catalysed by ketol-acid reductoisomerase: ilvC.
4. (R)-2,3-Dihydroxy-3-methylbutanoate => 3-Methyl-2-oxobutanoic acid. (R)-2,3-Dihydroxy-3-methylbutanoate <=> 3-Methyl-2-oxobutanoic acid + H2O (R04441, EC 4.2.1.9). Catalysed by dihydroxy-acid dehydratase: ilvD (GWR21_25015).
5. 3-Methyl-2-oxobutanoic acid <=> L-Valine. L-Valine + 2-Oxoglutarate <=> 3-Methyl-2-oxobutanoic acid + L-Glutamate (R01214, EC 2.6.1.42). Catalysed by branched-chain amino acid aminotransferase: GWR21_14130, GWR21_23430, GWR21_25010.
6. New starting compound: 2-Oxobutanoate => (S)-2-Aceto-2-hydroxybutanoate. Pyruvate + 2-Oxobutanoate <=> (S)-2-Aceto-2-hydroxybutanoate + CO2 (R08648, EC 2.2.1.6). Catalysed by acetolactate synthase I/II/III large subunit: ilvB; acetolactate synthase I/III small subunit: ilvN.
7. (S)-2-Aceto-2-hydroxybutanoate <=> (R)-3-Hydroxy-3-methyl-2-oxopentanoate (R05069, EC 1.1.1.86). Catalysed by ketol-acid reductoisomerase: ilvC.
8. (R)-3-Hydroxy-3-methyl-2-oxopentanoate => (R)-2,3-Dihydroxy-3-methylpentanoate. (R)-2,3-Dihydroxy-3-methylpentanoate + NADP+ <=> (R)-3-Hydroxy-3-methyl-2-oxopentanoate + NADPH + H+ (R05068, EC 1.1.1.86). Catalysed by ketol-acid reductoisomerase: ilvC.
9. (R)-2,3-Dihydroxy-3-methylpentanoate => (S)-3-Methyl-2-oxopentanoic acid. (R)-2,3-Dihydroxy-3-methylpentanoate <=> (S)-3-Methyl-2-oxopentanoic acid + H2O (R05070, EC 4.2.1.9). Catalysed by dihydroxy-acid dehydratase: ilvD.
10. (S)-3-Methyl-2-oxopentanoic acid <=> L-Isoleucine. L-Isoleucine + 2-Oxoglutarate <=> (S)-3-Methyl-2-oxopentanoic acid + L-Glutamate (R02199, EC 2.6.1.42). Catalysed by branched-chain amino acid aminotransferase: GWR21_14130, GWR21_23430, GWR21_25010.

Lysine biosynthesis, succinyl-DAP pathway, aspartate => lysine (module M00016, complete in this genome)
1. L-Aspartate => 4-Phospho-L-aspartate. ATP + L-Aspartate <=> ADP + 4-Phospho-L-aspartate (R00480, EC 2.7.2.4). Catalysed by aspartate kinase: GWR21_07650, GWR21_13700; bifunctional aspartokinase / homoserine dehydrogenase 1: thrA (GWR21_07755).
2. 4-Phospho-L-aspartate => L-Aspartate 4-semialdehyde. L-Aspartate 4-semialdehyde + Orthophosphate + NADP+ <=> 4-Phospho-L-aspartate + NADPH + H+ (R02291, EC 1.2.1.11). Catalysed by aspartate-semialdehyde dehydrogenase: GWR21_18320.
3. L-Aspartate 4-semialdehyde => (2S,4S)-4-Hydroxy-2,3,4,5-tetrahydrodipicolinate. L-Aspartate 4-semialdehyde + Pyruvate <=> (2S,4S)-4-Hydroxy-2,3,4,5-tetrahydrodipicolinate + H2O (R10147, EC 4.3.3.7). Catalysed by 4-hydroxy-tetrahydrodipicolinate synthase: GWR21_10310, GWR21_12630.
4. (2S,4S)-4-Hydroxy-2,3,4,5-tetrahydrodipicolinate => 2,3,4,5-Tetrahydrodipicolinate. 2,3,4,5-Tetrahydrodipicolinate + NAD+ + H2O <=> (2S,4S)-4-Hydroxy-2,3,4,5-tetrahydrodipicolinate + NADH + H+ (R04198, EC 1.17.1.8). Catalysed by 4-hydroxy-tetrahydrodipicolinate reductase: dapB (GWR21_25580). Alternatively: 2,3,4,5-Tetrahydrodipicolinate + NADP+ + H2O <=> (2S,4S)-4-Hydroxy-2,3,4,5-tetrahydrodipicolinate + NADPH + H+ (R04199, EC 1.17.1.8). Catalysed by 4-hydroxy-tetrahydrodipicolinate reductase: dapB.
5. 2,3,4,5-Tetrahydrodipicolinate => N-Succinyl-2-L-amino-6-oxoheptanedioate. Succinyl-CoA + 2,3,4,5-Tetrahydrodipicolinate + H2O <=> CoA + N-Succinyl-2-L-amino-6-oxoheptanedioate (R04365, EC 2.3.1.117). Catalysed by 2,3,4,5-tetrahydropyridine-2,6-dicarboxylate N-succinyltransferase: GWR21_10000.
6. N-Succinyl-2-L-amino-6-oxoheptanedioate => N-Succinyl-LL-2,6-diaminoheptanedioate. N-Succinyl-LL-2,6-diaminoheptanedioate + 2-Oxoglutarate <=> N-Succinyl-2-L-amino-6-oxoheptanedioate + L-Glutamate (R04475, EC 2.6.1.17). Catalysed by acetylornithine/N-succinyldiaminopimelate aminotransferase: GWR21_12220.
7. N-Succinyl-LL-2,6-diaminoheptanedioate => LL-2,6-Diaminoheptanedioate. N-Succinyl-LL-2,6-diaminoheptanedioate + H2O <=> Succinate + LL-2,6-Diaminoheptanedioate (R02734, EC 3.5.1.18). Catalysed by succinyl-diaminopimelate desuccinylase: GWR21_12205.
8. LL-2,6-Diaminoheptanedioate <=> meso-2,6-Diaminoheptanedioate (R02735, EC 5.1.1.7). Catalysed by diaminopimelate epimerase: GWR21_01375.
9. meso-2,6-Diaminoheptanedioate => L-Lysine. meso-2,6-Diaminoheptanedioate <=> L-Lysine + CO2 (R00451, EC 4.1.1.20). Catalysed by diaminopimelate decarboxylase: lysA (GWR21_22435), lysA (GWR21_24185).

Histidine biosynthesis, PRPP => histidine (module M00026, complete in this genome)
1. 5-Phospho-alpha-D-ribose 1-diphosphate => 1-(5-Phospho-D-ribosyl)-ATP. 1-(5-Phospho-D-ribosyl)-ATP + Diphosphate <=> ATP + 5-Phospho-alpha-D-ribose 1-diphosphate (R01071, EC 2.4.2.17). Catalysed by ATP phosphoribosyltransferase: GWR21_24500.
2. 1-(5-Phospho-D-ribosyl)-ATP => Phosphoribosyl-AMP. 1-(5-Phospho-D-ribosyl)-ATP + H2O <=> Phosphoribosyl-AMP + Diphosphate (R04035, EC 3.6.1.31). Catalysed by phosphoribosyl-AMP cyclohydrolase / phosphoribosyl-ATP pyrophosphohydrolase: GWR21_24570.
3. Phosphoribosyl-AMP => 5-(5-Phospho-D-ribosylaminoformimino)-1-(5-phosphoribosyl)-imidazole-4-carboxamide. Phosphoribosyl-AMP + H2O <=> 5-(5-Phospho-D-ribosylaminoformimino)-1-(5-phosphoribosyl)-imidazole-4-carboxamide (R04037, EC 3.5.4.19). Catalysed by phosphoribosyl-AMP cyclohydrolase / phosphoribosyl-ATP pyrophosphohydrolase: GWR21_24570.
4. 5-(5-Phospho-D-ribosylaminoformimino)-1-(5-phosphoribosyl)-imidazole-4-carboxamide <=> N-(5'-Phospho-D-1'-ribulosylformimino)-5-amino-1-(5''-phospho-D-ribosyl)-4-imidazolecarboxamide (R04640, EC 5.3.1.16). Catalysed by phosphoribosylformimino-5-aminoimidazole carboxamide ribotide isomerase: hisA (GWR21_24560).
5. N-(5'-Phospho-D-1'-ribulosylformimino)-5-amino-1-(5''-phospho-D-ribosyl)-4-imidazolecarboxamide => D-erythro-1-(Imidazol-4-yl)glycerol 3-phosphate. N-(5'-Phospho-D-1'-ribulosylformimino)-5-amino-1-(5''-phospho-D-ribosyl)-4-imidazolecarboxamide + L-Glutamine <=> D-erythro-1-(Imidazol-4-yl)glycerol 3-phosphate + 1-(5'-Phosphoribosyl)-5-amino-4-imidazolecarboxamide + L-Glutamate (R04558, EC 4.3.2.10). Catalysed by imidazole glycerol-phosphate synthase subunit HisF: hisF (GWR21_24565); imidazole glycerol-phosphate synthase subunit HisH: hisH (GWR21_24555).
6. D-erythro-1-(Imidazol-4-yl)glycerol 3-phosphate => 3-(Imidazol-4-yl)-2-oxopropyl phosphate. D-erythro-1-(Imidazol-4-yl)glycerol 3-phosphate <=> 3-(Imidazol-4-yl)-2-oxopropyl phosphate + H2O (R03457, EC 4.2.1.19). Catalysed by imidazoleglycerol-phosphate dehydratase / histidinol-phosphatase: hisB (GWR21_24515).
7. 3-(Imidazol-4-yl)-2-oxopropyl phosphate => L-Histidinol phosphate. L-Histidinol phosphate + 2-Oxoglutarate <=> 3-(Imidazol-4-yl)-2-oxopropyl phosphate + L-Glutamate (R03243, EC 2.6.1.9). Catalysed by histidinol-phosphate aminotransferase: GWR21_16265, hisC (GWR21_24510).
8. L-Histidinol phosphate => L-Histidinol. L-Histidinol phosphate + H2O <=> L-Histidinol + Orthophosphate (R03013, EC 3.1.3.15). Catalysed by imidazoleglycerol-phosphate dehydratase / histidinol-phosphatase: hisB.
9. L-Histidinol => L-Histidinal. L-Histidinol + NAD+ <=> L-Histidinal + NADH + H+ (R03012, EC 1.1.1.23). Catalysed by histidinol dehydrogenase: hisD (GWR21_24505).
10. L-Histidinal => L-Histidine. L-Histidinal + H2O + NAD+ <=> L-Histidine + NADH + H+ (R01163, EC 1.1.1.23). Catalysed by histidinol dehydrogenase: hisD.

Tryptophan biosynthesis, chorismate => tryptophan (module M00023, complete in this genome)
1. Chorismate => Anthranilate. Chorismate + Ammonia <=> Anthranilate + Pyruvate + H2O (R00985, EC 4.1.3.27). Catalysed by anthranilate synthase component I: GWR21_24520; anthranilate synthase component II: GWR21_24525. Alternatively: Chorismate + L-Glutamine <=> Anthranilate + Pyruvate + L-Glutamate (R00986, EC 4.1.3.27). Catalysed by anthranilate synthase component I: GWR21_24520; anthranilate synthase component II: GWR21_24525.
2. Anthranilate => N-(5-Phospho-D-ribosyl)anthranilate. N-(5-Phospho-D-ribosyl)anthranilate + Diphosphate <=> Anthranilate + 5-Phospho-alpha-D-ribose 1-diphosphate (R01073, EC 2.4.2.18). Catalysed by anthranilate phosphoribosyltransferase: trpD (GWR21_24530).
3. N-(5-Phospho-D-ribosyl)anthranilate <=> 1-(2-Carboxyphenylamino)-1-deoxy-D-ribulose 5-phosphate (R03509, EC 5.3.1.24). Catalysed by phosphoribosylanthranilate isomerase: GWR21_24540.
4. 1-(2-Carboxyphenylamino)-1-deoxy-D-ribulose 5-phosphate => Indoleglycerol phosphate. 1-(2-Carboxyphenylamino)-1-deoxy-D-ribulose 5-phosphate <=> Indoleglycerol phosphate + CO2 + H2O (R03508, EC 4.1.1.48). Catalysed by indole-3-glycerol phosphate synthase: trpC (GWR21_24535).
5. Indoleglycerol phosphate => L-Tryptophan. L-Serine + Indoleglycerol phosphate <=> L-Tryptophan + D-Glyceraldehyde 3-phosphate + H2O (R02722, EC 4.2.1.20). Catalysed by tryptophan synthase alpha chain: GWR21_24550; tryptophan synthase beta chain: trpB (GWR21_24545).

Glycolysis, core module involving three-carbon compounds (module M00002, complete in this genome)
1. Glycerone phosphate <=> D-Glyceraldehyde 3-phosphate. D-Glyceraldehyde 3-phosphate <=> Glycerone phosphate (R01015, EC 5.3.1.1). Catalysed by triosephosphate isomerase (TIM): GWR21_10790.
2. D-Glyceraldehyde 3-phosphate <=> 3-Phospho-D-glyceroyl phosphate. D-Glyceraldehyde 3-phosphate + Orthophosphate + NAD+ <=> 3-Phospho-D-glyceroyl phosphate + NADH + H+ (R01061, EC 1.2.1.12). Catalysed by glyceraldehyde 3-phosphate dehydrogenase (phosphorylating): gap (GWR21_08150), gap (GWR21_22375).
3. 3-Phospho-D-glyceroyl phosphate <=> 3-Phospho-D-glycerate. ATP + 3-Phospho-D-glycerate <=> ADP + 3-Phospho-D-glyceroyl phosphate (R01512, EC 2.7.2.3). Catalysed by phosphoglycerate kinase: GWR21_22380.
4. 3-Phospho-D-glycerate <=> 2-Phospho-D-glycerate. 2-Phospho-D-glycerate <=> 3-Phospho-D-glycerate (R01518, EC 5.4.2.11, 5.4.2.12). Catalysed by 2,3-bisphosphoglycerate-independent phosphoglycerate mutase: GWR21_18015; 2,3-bisphosphoglycerate-dependent phosphoglycerate mutase: GWR21_29110.
5. 2-Phospho-D-glycerate <=> Phosphoenolpyruvate. 2-Phospho-D-glycerate <=> Phosphoenolpyruvate + H2O (R00658, EC 4.2.1.11). Catalysed by enolase 1/2/3: eno (GWR21_21385).
6. Phosphoenolpyruvate => Pyruvate. ATP + Pyruvate <=> ADP + Phosphoenolpyruvate (R00200, EC 2.7.1.40). Catalysed by pyruvate kinase: pyk (GWR21_26865).

Threonine biosynthesis, aspartate => homoserine => threonine (module M00018, complete in this genome)
1. L-Aspartate => 4-Phospho-L-aspartate. Reaction R00480 (GWR21_07650, GWR21_13700, thrA), as in step 1 of module M00016.
2. 4-Phospho-L-aspartate => L-Aspartate 4-semialdehyde. Reaction R02291 (GWR21_18320), as in step 2 of module M00016.
3. L-Aspartate 4-semialdehyde => L-Homoserine. L-Homoserine + NAD+ <=> L-Aspartate 4-semialdehyde + NADH + H+ (R01773, EC 1.1.1.3). Catalysed by homoserine dehydrogenase: GWR21_25260; bifunctional aspartokinase / homoserine dehydrogenase 1: thrA. Alternatively: L-Homoserine + NADP+ <=> L-Aspartate 4-semialdehyde + NADPH + H+ (R01775, EC 1.1.1.3). Catalysed by homoserine dehydrogenase: GWR21_25260; bifunctional aspartokinase / homoserine dehydrogenase 1: thrA.
4. L-Homoserine => O-Phospho-L-homoserine. ATP + L-Homoserine <=> ADP + O-Phospho-L-homoserine (R01771, EC 2.7.1.39). Catalysed by homoserine kinase: GWR21_07760.
5. O-Phospho-L-homoserine => L-Threonine. O-Phospho-L-homoserine + H2O <=> L-Threonine + Orthophosphate (R01466, EC 4.2.3.1). Catalysed by threonine synthase: thrC (GWR21_07765).

Pentose phosphate pathway, non-oxidative phase, fructose-6P => ribose-5P (module M00007, complete in this genome)
1. D-Fructose 6-phosphate + D-Glyceraldehyde 3-phosphate <=> D-Erythrose 4-phosphate + D-Xylulose 5-phosphate (R01067, EC 2.2.1.1). Catalysed by transketolase: GWR21_16720, GWR21_17615.
2. D-Erythrose 4-phosphate + D-Fructose 6-phosphate <=> Sedoheptulose 7-phosphate + D-Glyceraldehyde 3-phosphate. Sedoheptulose 7-phosphate + D-Glyceraldehyde 3-phosphate <=> D-Erythrose 4-phosphate + D-Fructose 6-phosphate (R08575, EC 2.2.1.2). Catalysed by transaldolase: fsa (GWR21_23805).
3. Sedoheptulose 7-phosphate + D-Glyceraldehyde 3-phosphate <=> D-Ribose 5-phosphate + D-Xylulose 5-phosphate (R01641, EC 2.2.1.1). Catalysed by transketolase: GWR21_16720, GWR21_17615.
4. D-Xylulose 5-phosphate <=> D-Ribulose 5-phosphate. D-Ribulose 5-phosphate <=> D-Xylulose 5-phosphate (R01529, EC 5.1.3.1). Catalysed by ribulose-phosphate 3-epimerase: GWR21_07775.
5. D-Ribulose 5-phosphate <=> D-Ribose 5-phosphate. D-Ribose 5-phosphate <=> D-Ribulose 5-phosphate (R01056, EC 5.3.1.6). Catalysed by ribose 5-phosphate isomerase A: rpiA (GWR21_02130), rpiA (GWR21_19415); ribose 5-phosphate isomerase B: rpiB (GWR21_20660).

Formaldehyde assimilation, ribulose monophosphate pathway (module M00345, complete in this genome)
1. D-Ribulose 5-phosphate + Formaldehyde <=> D-arabino-Hex-3-ulose 6-phosphate (R05338, EC 4.1.2.43). Catalysed by 3-hexulose-6-phosphate synthase: GWR21_16300.
2. D-arabino-Hex-3-ulose 6-phosphate <=> D-Fructose 6-phosphate (R05339, EC 5.3.1.27). Catalysed by 6-phospho-3-hexuloisomerase: hxlB (GWR21_16305).
3. D-Fructose 6-phosphate <=> D-Fructose 1,6-bisphosphate. ATP + D-Fructose 6-phosphate <=> ADP + D-Fructose 1,6-bisphosphate (R00756, EC 2.7.1.11). Catalysed by 6-phosphofructokinase 1: pfkA (GWR21_26870); 6-phosphofructokinase 2: GWR21_00735.
4. D-Fructose 1,6-bisphosphate <=> D-Glyceraldehyde 3-phosphate. D-Fructose 1,6-bisphosphate <=> Glycerone phosphate + D-Glyceraldehyde 3-phosphate (R01068, EC 4.1.2.13). Catalysed by fructose-bisphosphate aldolase, class II: fbaA (GWR21_05130); fructose-bisphosphate aldolase, class I: GWR21_26300.

Citrate cycle, first carbon oxidation, oxaloacetate => 2-oxoglutarate (module M00010, complete in this genome)
1. Oxaloacetate + Acetyl-CoA => Citrate. Citrate + CoA <=> Acetyl-CoA + H2O + Oxaloacetate (R00351, EC 2.3.3.1). Catalysed by citrate synthase: GWR21_13910.
2. Citrate => Isocitrate. Citrate <=> cis-Aconitate + H2O (R01325, EC 4.2.1.3). Catalysed by aconitate hydratase 2 / 2-methylisocitrate dehydratase: GWR21_25765; aconitate hydratase A / 2-methylisocitrate dehydratase: GWR21_25530. Then: Isocitrate <=> cis-Aconitate + H2O (R01900, EC 4.2.1.3). Catalysed by aconitate hydratase 2 / 2-methylisocitrate dehydratase: GWR21_25765; aconitate hydratase A / 2-methylisocitrate dehydratase: GWR21_25530. Alternatively: Citrate <=> Isocitrate (R01324, EC 4.2.1.3). Catalysed by aconitate hydratase 2 / 2-methylisocitrate dehydratase: GWR21_25765; aconitate hydratase A / 2-methylisocitrate dehydratase: GWR21_25530.
3. Isocitrate => 2-Oxoglutarate. Isocitrate + NADP+ <=> Oxalosuccinate + NADPH + H+ (R01899, EC 1.1.1.42). Catalysed by isocitrate dehydrogenase: icd (GWR21_12425), GWR21_12430. Then: Oxalosuccinate <=> 2-Oxoglutarate + CO2 (R00268, EC 1.1.1.42). Catalysed by isocitrate dehydrogenase: icd, GWR21_12430. Alternatively: Isocitrate + NADP+ <=> 2-Oxoglutarate + CO2 + NADPH + H+ (R00267, EC 1.1.1.42). Catalysed by isocitrate dehydrogenase: icd, GWR21_12430.

Proline biosynthesis, glutamate => proline (module M00015, complete in this genome)
1. L-Glutamate => L-Glutamyl 5-phosphate. ATP + L-Glutamate <=> ADP + L-Glutamyl 5-phosphate (R00239, EC 2.7.2.11). Catalysed by glutamate 5-kinase: proB (GWR21_13430).
2. L-Glutamyl 5-phosphate => L-Glutamate 5-semialdehyde. L-Glutamate 5-semialdehyde + Orthophosphate + NADP+ <=> L-Glutamyl 5-phosphate + NADPH + H+ (R03313, EC 1.2.1.41). Catalysed by glutamate-5-semialdehyde dehydrogenase: GWR21_13425.
3. L-Glutamate 5-semialdehyde => (S)-1-Pyrroline-5-carboxylate. L-Glutamate 5-semialdehyde <=> (S)-1-Pyrroline-5-carboxylate + H2O (R03314). Non-enzymatic.
4. (S)-1-Pyrroline-5-carboxylate => L-Proline. L-Proline + NADP+ <=> (S)-1-Pyrroline-5-carboxylate + NADPH + H+ (R01251, EC 1.5.1.2). Catalysed by pyrroline-5-carboxylate reductase: proC (GWR21_18900).

Methionine biosynthesis, aspartate => homoserine => methionine (module M00017, partly present)
1. L-Aspartate => 4-Phospho-L-aspartate. Reaction R00480 (GWR21_07650, GWR21_13700, thrA), as in step 1 of module M00016.
2. 4-Phospho-L-aspartate => L-Aspartate 4-semialdehyde. Reaction R02291 (GWR21_18320), as in step 2 of module M00016.
3. L-Aspartate 4-semialdehyde => L-Homoserine. Reaction R01773 (GWR21_25260, thrA), as in step 3 of module M00018. Alternatively: Reaction R01775 (GWR21_25260, thrA), as in step 3 of module M00018.
4. L-Homoserine => O-Succinyl-L-homoserine. Succinyl-CoA + L-Homoserine <=> CoA + O-Succinyl-L-homoserine (R01777, EC 2.3.1.46). Catalysed by homoserine O-acetyltransferase/O-succinyltransferase: metX (GWR21_04850).
5. O-Succinyl-L-homoserine => L-Cystathionine. Reaction R03260. No gene is listed for this step.
6. From the product of step 3: L-Homoserine => O-Phospho-L-homoserine. Reaction R01771 (GWR21_07760), as in step 4 of module M00018.
7. O-Phospho-L-homoserine => L-Cystathionine. Reaction R13363. No gene is listed for this step.
8. L-Cystathionine => L-Homocysteine. L-Cystathionine + H2O <=> L-Homocysteine + Ammonia + Pyruvate (R01286, EC 4.4.1.13). Catalysed by cysteine-S-conjugate beta-lyase: GWR21_03295.
9. L-Homocysteine => L-Methionine. 5-Methyltetrahydrofolate + L-Homocysteine <=> Tetrahydrofolate + L-Methionine (R00946, EC 2.1.1.13). Catalysed by 5-methyltetrahydrofolate--homocysteine methyltransferase: metH (GWR21_20020), GWR21_20025. Alternatively: 5-Methyltetrahydropteroyltri-L-glutamate + L-Homocysteine <=> Tetrahydropteroyltri-L-glutamate + L-Methionine (R04405, EC 2.1.1.14). Catalysed by 5-methyltetrahydropteroyltriglutamate--homocysteine methyltransferase: metE (GWR21_11880).

Shikimate pathway, phosphoenolpyruvate + erythrose-4P => chorismate (module M00022, partly present)
1. Phosphoenolpyruvate + D-Erythrose 4-phosphate => 2-Dehydro-3-deoxy-D-arabino-heptonate 7-phosphate. Reaction R01826. No gene is listed for this step.
2. 2-Dehydro-3-deoxy-D-arabino-heptonate 7-phosphate => 3-Dehydroquinate. 2-Dehydro-3-deoxy-D-arabino-heptonate 7-phosphate <=> 3-Dehydroquinate + Orthophosphate (R03083, EC 4.2.3.4). Catalysed by 3-dehydroquinate synthase: GWR21_15665, aroB (GWR21_25120).
3. 3-Dehydroquinate => 3-Dehydroshikimate. 3-Dehydroquinate <=> 3-Dehydroshikimate + H2O (R03084, EC 4.2.1.10). Catalysed by 3-dehydroquinate dehydratase II: aroQ (GWR21_26980).
4. 3-Dehydroshikimate => Shikimate. Reaction R02413. No gene is listed for this step.
5. Shikimate => Shikimate 3-phosphate. ATP + Shikimate <=> ADP + Shikimate 3-phosphate (R02412, EC 2.7.1.71). Catalysed by shikimate kinase: GWR21_11080.
6. Shikimate 3-phosphate => 5-O-(1-Carboxyvinyl)-3-phosphoshikimate. Phosphoenolpyruvate + Shikimate 3-phosphate <=> Orthophosphate + 5-O-(1-Carboxyvinyl)-3-phosphoshikimate (R03460, EC 2.5.1.19). Catalysed by 3-phosphoshikimate 1-carboxyvinyltransferase: aroA (GWR21_25125).
7. 5-O-(1-Carboxyvinyl)-3-phosphoshikimate => Chorismate. 5-O-(1-Carboxyvinyl)-3-phosphoshikimate <=> Chorismate + Orthophosphate (R01714, EC 4.2.3.5). Catalysed by chorismate synthase: GWR21_25130.

Arginine biosynthesis, glutamate => acetylcitrulline => arginine (module M00845, partly present)
1. L-Glutamate => N-Acetyl-L-glutamate. Reaction R00259. No gene is listed for this step.
2. N-Acetyl-L-glutamate => N-Acetyl-L-glutamate 5-phosphate. ATP + N-Acetyl-L-glutamate <=> ADP + N-Acetyl-L-glutamate 5-phosphate (R02649, EC 2.7.2.8). Catalysed by acetylglutamate kinase: argB (GWR21_12210).
3. N-Acetyl-L-glutamate 5-phosphate => N-Acetyl-L-glutamate 5-semialdehyde. N-Acetyl-L-glutamate 5-semialdehyde + Orthophosphate + NADP+ <=> N-Acetyl-L-glutamate 5-phosphate + NADPH + H+ (R03443, EC 1.2.1.38). Catalysed by N-acetyl-gamma-glutamyl-phosphate reductase: GWR21_12225.
4. N-Acetyl-L-glutamate 5-semialdehyde => N-Acetylornithine. N-Acetylornithine + 2-Oxoglutarate <=> N-Acetyl-L-glutamate 5-semialdehyde + L-Glutamate (R02283, EC 2.6.1.11). Catalysed by acetylornithine/N-succinyldiaminopimelate aminotransferase: GWR21_12220.
5. N-Acetylornithine + Carbamoyl phosphate => N-Acetyl-L-citrulline. Reaction R07245. No gene is listed for this step.
6. N-Acetyl-L-citrulline => L-Citrulline. Reaction R09107. No gene is listed for this step.
7. L-Citrulline + L-Aspartate => N-(L-Arginino)succinate. ATP + L-Citrulline + L-Aspartate <=> AMP + Diphosphate + N-(L-Arginino)succinate (R01954, EC 6.3.4.5). Catalysed by argininosuccinate synthase: GWR21_12230.
8. N-(L-Arginino)succinate => L-Arginine + Fumarate. N-(L-Arginino)succinate <=> Fumarate + L-Arginine (R01086, EC 4.3.2.1). Catalysed by argininosuccinate lyase: argH (GWR21_12200).

Phenylalanine biosynthesis, chorismate => phenylpyruvate => phenylalanine (module M00024, partly present)
1. Chorismate <=> Prephenate (R01715, EC 5.4.99.5). Catalysed by chorismate mutase: GWR21_25115.
2. Prephenate => Phenylpyruvate. Prephenate <=> Phenylpyruvate + H2O + CO2 (R01373, EC 4.2.1.51). Catalysed by prephenate dehydratase: GWR21_25100.
3. Phenylpyruvate => L-Phenylalanine. L-Phenylalanine + 2-Oxoglutarate <=> Phenylpyruvate + L-Glutamate (R00694, EC 2.6.1.1, 2.6.1.9). Catalysed by aspartate aminotransferase: GWR21_11025, GWR21_18705, GWR21_23640; histidinol-phosphate aminotransferase: GWR21_16265, hisC.

Tyrosine biosynthesis, chorismate => HPP => tyrosine (module M00025, partly present)
1. Chorismate => Prephenate. Reaction R01715 (GWR21_25115), as in step 1 of module M00024.
2. Prephenate => 3-(4-Hydroxyphenyl)pyruvate. Prephenate + NAD+ <=> 3-(4-Hydroxyphenyl)pyruvate + CO2 + NADH + H+ (R01728, EC 1.3.1.12). Catalysed by prephenate dehydrogenase: GWR21_25110.
3. 3-(4-Hydroxyphenyl)pyruvate => L-Tyrosine. L-Tyrosine + 2-Oxoglutarate <=> 3-(4-Hydroxyphenyl)pyruvate + L-Glutamate (R00734, EC 2.6.1.1, 2.6.1.9). Catalysed by aspartate aminotransferase: GWR21_11025, GWR21_18705, GWR21_23640; histidinol-phosphate aminotransferase: GWR21_16265, hisC.

Isoleucine biosynthesis, pyruvate => 2-oxobutanoate (module M00535, partly present)
1. Pyruvate => (R)-2-Methylmalate. Reaction R07399. No gene is listed for this step.
2. (R)-2-Methylmalate => 2-Methylmaleate. (R)-2-Methylmalate <=> 2-Methylmaleate + H2O (R03896, EC 4.2.1.35). Catalysed by 3-isopropylmalate/(R)-2-methylmalate dehydratase large subunit: leuC (GWR21_25360); 3-isopropylmalate/(R)-2-methylmalate dehydratase small subunit: leuD (GWR21_25370).
3. 2-Methylmaleate => D-erythro-3-Methylmalate. 2-Methylmaleate + H2O <=> D-erythro-3-Methylmalate (R03898, EC 4.2.1.35). Catalysed by 3-isopropylmalate/(R)-2-methylmalate dehydratase large subunit: leuC; 3-isopropylmalate/(R)-2-methylmalate dehydratase small subunit: leuD.
4. D-erythro-3-Methylmalate => 2-Oxobutanoate. 2-Oxobutanoate + CO2 + NADH + H+ <=> D-erythro-3-Methylmalate + NAD+ (R00994, EC 1.1.1.85). Catalysed by 3-isopropylmalate dehydrogenase: leuB (GWR21_25375).

Serine biosynthesis, glycerate-3P => serine (module M00020, partly present)
1. 3-Phospho-D-glycerate <=> 3-Phosphonooxypyruvate. 3-Phospho-D-glycerate + NAD+ <=> 3-Phosphonooxypyruvate + NADH + H+ (R01513, EC 1.1.1.95). Catalysed by D-3-phosphoglycerate dehydrogenase / 2-oxoglutarate reductase: serA (GWR21_04735), GWR21_21750.
2. 3-Phosphonooxypyruvate <=> O-Phospho-L-serine. O-Phospho-L-serine + 2-Oxoglutarate <=> 3-Phosphonooxypyruvate + L-Glutamate (R04173, EC 2.6.1.52). Catalysed by phosphoserine aminotransferase: serC (GWR21_21270).
3. O-Phospho-L-serine => L-Serine. Reaction R00582. No gene is listed for this step.

Further reactions
* 2,3,4,5-Tetrahydrodipicolinate => LL-2,6-Diaminoheptanedioate. LL-2,6-Diaminoheptanedioate + 2-Oxoglutarate <=> 2,3,4,5-Tetrahydrodipicolinate + L-Glutamate + H2O (R07613, EC 2.6.1.83). Catalysed by LL-diaminopimelate aminotransferase: GWR21_25105.
* L-Threonine => 2-Oxobutanoate. L-Threonine <=> 2-Oxobutanoate + Ammonia (R00996, EC 4.3.1.19). Catalysed by threonine dehydratase: ilvA (GWR21_25035).
* L-Methionine => S-Adenosyl-L-methionine. Orthophosphate + Diphosphate + S-Adenosyl-L-methionine <=> ATP + L-Methionine + H2O (R00177, EC 2.5.1.6). Catalysed by S-adenosylmethionine synthetase: GWR21_05015.
* L-Cystathionine => L-Cysteine. L-Cystathionine + H2O <=> L-Cysteine + Ammonia + 2-Oxobutanoate (R01001, EC 4.4.1.1). Catalysed by cystathionine gamma-lyase: GWR21_18100; cystathionine gamma-lyase / homocysteine desulfhydrase: GWR21_25265.
* L-Arginine => L-Ornithine + Urea. L-Arginine + H2O <=> L-Ornithine + Urea (R00551, EC 3.5.3.1). Catalysed by arginase: GWR21_11190, GWR21_21990.
* L-Arogenate => L-Phenylalanine. L-Arogenate <=> L-Phenylalanine + H2O + CO2 (R00691, EC 4.2.1.51). Catalysed by prephenate dehydratase: GWR21_25100.
* L-Serine => O-Acetyl-L-serine. L-Serine + Acetyl-CoA <=> O-Acetyl-L-serine + CoA (R00586, EC 2.3.1.30). Catalysed by serine O-acetyltransferase: GWR21_11695.
* D-Ribose 5-phosphate => 5-Phospho-alpha-D-ribose 1-diphosphate. ATP + D-Ribose 5-phosphate <=> AMP + 5-Phospho-alpha-D-ribose 1-diphosphate (R01049, EC 2.7.6.1). Catalysed by ribose-phosphate pyrophosphokinase: GWR21_17495, GWR21_23120.
* 3-Methyl-2-oxobutanoic acid => alpha-Isopropylmalate. alpha-Isopropylmalate + CoA <=> Acetyl-CoA + 3-Methyl-2-oxobutanoic acid + H2O (R01213, EC 2.3.3.13). Catalysed by 2-isopropylmalate synthase: GWR21_25380.
* alpha-Isopropylmalate => (2R,3S)-3-Isopropylmalate. (2R,3S)-3-Isopropylmalate <=> alpha-Isopropylmalate (R10170, EC 4.2.1.33). Catalysed by 3-isopropylmalate/(R)-2-methylmalate dehydratase large subunit: leuC; 3-isopropylmalate/(R)-2-methylmalate dehydratase small subunit: leuD.
* (2R,3S)-3-Isopropylmalate => 4-Methyl-2-oxopentanoate. (2R,3S)-3-Isopropylmalate + NAD+ <=> 4-Methyl-2-oxopentanoate + CO2 + NADH + H+ (R10052, EC 1.1.1.85). Catalysed by 3-isopropylmalate dehydrogenase: leuB.
* L-Aspartate <=> Oxaloacetate. L-Aspartate + 2-Oxoglutarate <=> Oxaloacetate + L-Glutamate (R00355, EC 2.6.1.1). Catalysed by aspartate aminotransferase: GWR21_11025, GWR21_18705, GWR21_23640.
* L-Aspartate => L-Asparagine. ATP + L-Aspartate + L-Glutamine + H2O <=> AMP + Diphosphate + L-Asparagine + L-Glutamate (R00578, EC 6.3.5.4). Catalysed by asparagine synthase (glutamine-hydrolysing): GWR21_00520, asnB (GWR21_04945), asnB (GWR21_28390).
* L-Glutamate => L-Glutamine. ATP + L-Glutamate + Ammonia <=> ADP + Orthophosphate + L-Glutamine (R00253, EC 6.3.1.2). Catalysed by glutamine synthetase: GWR21_15445, GWR21_23720.
* L-Glutamine => L-Glutamate. 2 L-Glutamate + NADP+ <=> L-Glutamine + 2-Oxoglutarate + NADPH + H+ (R00114, EC 1.4.1.13). Catalysed by glutamate synthase (NADPH) large chain: gltB (GWR21_19270); glutamate synthase (NADPH) small chain: GWR21_19275.
* L-Threonine <=> Glycine. L-Threonine <=> Glycine + Acetaldehyde (R00751, EC 4.1.2.48). Catalysed by threonine aldolase: GWR21_10935.
* Glycine <=> L-Serine. 5,10-Methylenetetrahydrofolate + Glycine + H2O <=> Tetrahydrofolate + L-Serine (R00945, EC 2.1.2.1). Catalysed by glycine hydroxymethyltransferase: GWR21_15825.
* L-Serine => Pyruvate. L-Serine <=> Pyruvate + Ammonia (R00220, EC 4.3.1.17, 4.3.1.19). Catalysed by L-serine dehydratase: GWR21_10955; threonine dehydratase: ilvA.
* (S)-1-Pyrroline-5-carboxylate => L-Proline. L-Proline + NAD+ <=> (S)-1-Pyrroline-5-carboxylate + NADH + H+ (R01248, EC 1.5.1.2). Catalysed by pyrroline-5-carboxylate reductase: proC.
* O-Acetyl-L-serine => S-Sulfo-L-cysteine. O-Acetyl-L-serine + Thiosulfate <=> S-Sulfo-L-cysteine + Acetate (R03132, EC 2.5.1.144). Catalysed by S-sulfo-L-cysteine synthase (O-acetyl-L-serine-dependent): cysM (GWR21_11700).
* L-Histidinol => L-Histidine. L-Histidinol + 2 NAD+ + H2O <=> L-Histidine + 2 NADH + 2 H+ (R01158, EC 1.1.1.23). Catalysed by histidinol dehydrogenase: hisD.
* L-Leucine <=> 4-Methyl-2-oxopentanoate. L-Leucine + 2-Oxoglutarate <=> 4-Methyl-2-oxopentanoate + L-Glutamate (R01090, EC 2.6.1.42). Catalysed by branched-chain amino acid aminotransferase: GWR21_14130, GWR21_23430, GWR21_25010.

Modules complete in this genome
* Lysine biosynthesis, DAP aminotransferase pathway, aspartate => lysine (M00527)
* Valine/isoleucine biosynthesis, pyruvate => valine / 2-oxobutanoate => isoleucine (M00019)
* Tryptophan biosynthesis, chorismate => tryptophan (M00023)
* Histidine biosynthesis, PRPP => histidine (M00026)
* Formaldehyde assimilation, ribulose monophosphate pathway (M00345)
* Citrate cycle, first carbon oxidation, oxaloacetate => 2-oxoglutarate (M00010)
* Glycolysis, core module involving three-carbon compounds (M00002)
* PRPP biosynthesis, ribose-5P => PRPP (M00005)
* Pentose phosphate pathway, non-oxidative phase, fructose-6P => ribose-5P (M00007)
* Proline biosynthesis, glutamate => proline (M00015)
* Lysine biosynthesis, succinyl-DAP pathway, aspartate => lysine (M00016)
* Threonine biosynthesis, aspartate => homoserine => threonine (M00018)
* Isoleucine biosynthesis, threonine => 2-oxobutanoate => isoleucine (M00570)
* Pentose phosphate pathway, archaea, fructose-6P => ribose-5P (M00580)
* Leucine biosynthesis, 2-oxoisovalerate => 2-oxoisocaproate (M00432)
